33029.14 (emmamglass/ProbioticsAndWomensHealth): genome-scale metabolic model of Anaerococcus hydrogenalis
File 33029.14.sbml in the GitHub repository emmamglass/ProbioticsAndWomensHealth.

The model has 874 reactions, 935 metabolites and 592 genes. Metabolites by compartment: cytosol 882, extracellular 53.
The model file names no subsystems; reactions are grouped by the subsystem or pathway that their identifiers have in BiGG, VMH, KEGG or MetaCyc, so a group may be only a fragment of its pathway.

Subsystems (reactions, genes):
- Reactions with no subsystem: 95, 68
- Purine metabolism: 61, 68
- Exchange and demand reactions: 54, 0
- Pyrimidine metabolism: 52, 47
- Transport: 44, 0
- Glycolysis / Gluconeogenesis: 23, 28
- Porphyrin and chlorophyll metabolism: 20, 22
- Metabolism of xenobiotics by cytochrome P450: 19, 2
- Arginine and proline metabolism: 18, 14
- Fatty acid biosynthesis: 17, 4
- One carbon pool by folate: 16, 11
- Nicotinate and nicotinamide metabolism: 15, 16
- Cysteine and methionine metabolism: 15, 24
- Fructose and mannose metabolism: 15, 23
- Glycine, serine and threonine metabolism: 14, 18
- Alanine, aspartate and glutamate metabolism: 14, 20
- Phenylalanine metabolism: 14, 19
- Fatty acid elongation: 14, 3
- Pentose phosphate pathway: 13, 21
- Pantothenate and CoA biosynthesis: 13, 10
- Phenylalanine, tyrosine and tryptophan biosynthesis: 12, 15
- Starch and sucrose metabolism: 12, 16
- Lysine biosynthesis: 11, 13
- Galactose metabolism: 11, 10
- Terpenoid backbone biosynthesis: 11, 11
- Glycerophospholipid metabolism: 10, 16
- Amino sugar and nucleotide sugar metabolism: 10, 8
- Valine, leucine and isoleucine degradation: 9, 5
- Riboflavin metabolism: 9, 14
- Valine, leucine and isoleucine biosynthesis: 9, 4
- Methane metabolism: 8, 10
- Peptidoglycan biosynthesis: 8, 8
- Drug metabolism - other enzymes: 8, 10
- Thiamine metabolism: 7, 7
- Pyruvate metabolism: 7, 12
- Glycerolipid metabolism: 7, 12
- Pentose and glucuronate interconversions: 7, 9
- Ubiquinone and other terpenoid-quinone biosynthesis: 7, 7
- Fatty Acid Degradation: 6, 10
- Folate biosynthesis: 6, 4
- Citrate cycle (TCA cycle): 6, 5
- Nitrogen metabolism: 5, 12
- Selenocompound metabolism: 5, 20
- Tryptophan metabolism: 5, 5
- Propanoate metabolism: 5, 9
- Vitamin B6 metabolism: 5, 2
- Butanoate metabolism: 5, 6
- Streptomycin biosynthesis: 5, 6
- Aminobenzoate degradation: 4, 5
- Chloroalkane and chloroalkene degradation: 4, 4
- Glutathione metabolism: 4, 5
- beta-Alanine metabolism: 4, 4
- Histidine metabolism: 4, 4
- Limonene and pinene degradation: 4, 4
- D-Glutamine and D-glutamate metabolism: 4, 5
- Benzoate degradation: 3, 2
- Tyrosine metabolism: 3, 3
- Glyoxylate and dicarboxylate metabolism: 3, 6
- Sulfur metabolism: 3, 3
- Aminoacyl-tRNA biosynthesis: 2, 3
- Naphthalene degradation: 2, 2
- Ascorbate and aldarate metabolism: 2, 7
- Taurine and hypotaurine metabolism: 2, 4
- Chlorocyclohexane and chlorobenzene degradation: 2, 1
- Butirosin and neomycin biosynthesis: 2, 2
- Sphingolipid metabolism: 2, 2
- Carbon fixation in photosynthetic organisms: 2, 3
- Geraniol degradation: 2, 2
- Lipopolysaccharide biosynthesis: 2, 2
- D-Alanine metabolism: 2, 3
- Arachidonic acid metabolism: 2, 1
- capsaicin biosynthesis: 2, 0
- pyoverdine I biosynthesis: 2, 0
- fatty acid beta-oxidation II (peroxisome): 1, 3
- glycerol degradation V: 1, 8
- cyanate degradation: 1, 1
- molybdenum cofactor biosynthesis: 1, 3
- Biosynthesis of unsaturated fatty acids: 1, 2
- superpathway of seleno-compound metabolism: 1, 1
- Polyketide sugar unit biosynthesis: 1, 1
- Caprolactam degradation: 1, 2
- trehalose degradation I (low osmolarity): 1, 2
- lactose degradation II: 1, 1
- unsaturated, even numbered fatty acid beta-oxidation: 1, 1
- Drug metabolism - cytochrome P450: 1, 2
- Styrene degradation: 1, 2
- ribose phosphorylation: 1, 1
- N-Glycan biosynthesis: 1, 1
- Xylene degradation: 1, 1
- Biosynthesis of ansamycins: 1, 2
- Steroid hormone biosynthesis: 1, 1
- Phenylpropanoid biosynthesis: 1, 1
- Inositol phosphate metabolism: 1, 1
- S-methyl-5'-thioadenosine degradation III: 1, 1
- acetyl-CoA fermentation to butanoate II: 1, 1
- nitrate reduction V (assimilatory): 1, 0
- L-lysine biosynthesis I: 1, 0
- Monoterpenoid biosynthesis: 1, 0
- Bisphenol degradation: 1, 0
- L-lysine degradation XI (mammalian): 1, 0
- iron reduction and absorption: 1, 0
- rubber biosynthesis: 1, 0
- toluene degradation IV (aerobic) (via catechol): 1, 0
- 2-amino-3-carboxymuconate semialdehyde degradation to glutaryl-CoA: 1, 0
- enterobacterial common antigen biosynthesis: 1, 0
- nitrate reduction I (denitrification): 1, 0
- fatty acid biosynthesis (plant mitochondria): 1, 0
- superpathway of fatty acid biosynthesis initiation (E. coli): 1, 0
- oleoresin monoterpene volatiles biosynthesis: 1, 0
- 4-aminophenol degradation: 1, 0
- L-methionine biosynthesis IV (archaea): 1, 0
- poly(ribitol phosphate) wall teichoic acid biosynthesis I (B. subtilis): 1, 0
- trehalose biosynthesis VII: 1, 0
- nitrite-dependent anaerobic methane oxidation: 1, 0
- L-lysine degradation IX: 1, 0
- orthanilate degradation: 1, 0
- 1,3-propanediol biosynthesis (engineered): 1, 0

Biomass reaction Biomass Reaction: 0.4 Protein biosynthesis + 0.15 RNA transcription + 0.05 DNA replication + 0.05 Lipid + 0.2 Cell Wall polymer + 0.2 Cofactor Pool + 20 H2O + 20 ATP => Biomass + 20 ADP + 20 Phosphate